adenosine nucleotides degradation II in an organism or community that the file does not name
Subsystem of Faecimonas_intestinavium_corn_gapFilled_adapted (ParkinsonLab/Chicken_microbiome), a genome-scale metabolic model of an organism or community that the file does not name. It holds 11 reactions and 2 genes.

- Phosphate + Adenosine ⇌ Ribose 1-phosphate + Adenine in the cytosol. Adenosine:phosphate alpha-D-ribosyltransferase (EC 2.4.2.1), encoded by k141_458_594_1304. KEGG R01561; MetaNetX MNXR103343.
- Phosphate + Deoxyadenosine ⇌ Adenine + deoxyribose-1-phosphate in the cytosol. Deoxyadenosine:orthophosphate ribosyltransferase (EC 2.4.2.1), encoded by k141_458_594_1304. KEGG R02557; MetaNetX MNXR103344.
- Phosphate + Deoxyguanosine ⇌ deoxyribose-1-phosphate + Guanine in the cytosol. Deoxyguanosine:orthophosphate ribosyltransferase (EC 2.4.2.2, 2.4.2.4), encoded by k141_458_594_1304 or k141_485_44430_43258. KEGG R01969; MetaNetX MNXR103346.
- Phosphate + Guanosine ⇌ Ribose 1-phosphate + Guanine in the cytosol. guanosine:phosphate alpha-D-ribosyltransferase (EC 2.4.2.1), encoded by k141_458_594_1304. KEGG R02147; MetaNetX MNXR103345.
- Phosphate + Inosine ⇌ Ribose 1-phosphate + HYXN in the cytosol. inosine:phosphate alpha-D-ribosyltransferase (EC 2.4.2.1), encoded by k141_458_594_1304. KEGG R01863; MetaNetX MNXR103347.
- Phosphate + Deoxyinosine ⇌ deoxyribose-1-phosphate + HYXN in the cytosol. Deoxyinosine:orthophosphate ribosyltransferase (EC 2.4.2.2, 2.4.2.4), encoded by k141_458_594_1304 or k141_485_44430_43258. KEGG R02748; MetaNetX MNXR103348.
- Phosphate + Deoxyuridine ⇌ Uracil + deoxyribose-1-phosphate in the cytosol. deoxyuridine:orthophosphate 2-deoxy-D-ribosyltransferase (EC 2.4.2.2, 2.4.2.4), encoded by k141_458_594_1304 or k141_485_44430_43258. KEGG R02484; MetaNetX MNXR97818.
- Phosphate + Nebularine ⇌ Ribose 1-phosphate + Purine in the cytosol. purine-nucleoside:phosphate ribosyltransferase (EC 2.4.2.1), encoded by k141_458_594_1304. KEGG R08368; MetaNetX MNXR103350.
- Phosphate + N-Ribosylnicotinamide → H+ + Ribose 1-phosphate + Nicotinamide in the cytosol. N-Ribosylnicotinamide:orthophosphate ribosyltransferase (EC 2.4.2.1), encoded by k141_458_594_1304. KEGG R02294; MetaNetX MNXR103048.
- Phosphate + Nicotinate D-ribonucleoside → H+ + Ribose 1-phosphate + Niacin in the cytosol. Nicotinate D-ribonucleoside:orthophosphate ribosyltransferase (EC 2.4.2.1), encoded by k141_458_594_1304. KEGG R02295; MetaNetX MNXR102011.
- Phosphate + Xanthosine → Ribose 1-phosphate + XAN in the cytosol. Xanthosine:orthophosphate ribosyltransferase (EC 2.4.2.1), encoded by k141_458_594_1304. KEGG R02297; MetaNetX MNXR103349.

Genes: k141_458_594_1304, k141_485_44430_43258